Pathway: Folate biosynthesis - Zymomonas mobilis subsp. mobilis ATCC 10988
KEGG pathway zmm00790
Organism: Zymomonas mobilis subsp. mobilis ATCC 10988 (Prokaryotes > Bacteria > Alphaproteobacteria > Zymomonas)
The steps and any description are KEGG's general ones. This genome's genes are matched to them by orthology.
Class: Metabolism > Metabolism of cofactors and vitamins

## PreQ1 biosynthesis, GTP => 7-Aminomethyl-7-deazaguanine (module M00988, complete in this genome)
1) GTP => Formamidopyrimidine nucleoside triphosphate. GTP + H2O <=> Formamidopyrimidine nucleoside triphosphate (R00428, EC 3.5.4.16). Catalysed by GTP cyclohydrolase IA: Zmob_0106.
2) Formamidopyrimidine nucleoside triphosphate => 2,5-Diaminopyrimidine nucleoside triphosphate. Formamidopyrimidine nucleoside triphosphate + H2O <=> 2,5-Diaminopyrimidine nucleoside triphosphate + Formate (R05046, EC 3.5.4.16). Catalysed by GTP cyclohydrolase IA: Zmob_0106.
3) 2,5-Diaminopyrimidine nucleoside triphosphate <=> 2,5-Diamino-6-(5'-triphosphoryl-3',4'-trihydroxy-2'-oxopentyl)-amino-4-oxopyrimidine (R05048, EC 3.5.4.16). Catalysed by GTP cyclohydrolase IA: Zmob_0106.
4) 2,5-Diamino-6-(5'-triphosphoryl-3',4'-trihydroxy-2'-oxopentyl)-amino-4-oxopyrimidine => 7,8-Dihydroneopterin 3'-triphosphate. 7,8-Dihydroneopterin 3'-triphosphate + H2O <=> 2,5-Diamino-6-(5'-triphosphoryl-3',4'-trihydroxy-2'-oxopentyl)-amino-4-oxopyrimidine (R04639, EC 3.5.4.16). Catalysed by GTP cyclohydrolase IA: Zmob_0106.
5) 7,8-Dihydroneopterin 3'-triphosphate => 6-Carboxy-5,6,7,8-tetrahydropterin. 7,8-Dihydroneopterin 3'-triphosphate + H2O <=> 6-Carboxy-5,6,7,8-tetrahydropterin + Acetaldehyde + Triphosphate (R09959, EC 4.1.2.50). Catalysed by 6-pyruvoyltetrahydropterin/6-carboxytetrahydropterin synthase: Zmob_0476.
6) 6-Carboxy-5,6,7,8-tetrahydropterin => 7-Carboxy-7-carbaguanine. 6-Carboxy-5,6,7,8-tetrahydropterin <=> 7-Carboxy-7-carbaguanine + Ammonia (R10002, EC 4.3.99.3). Catalysed by 7-carboxy-7-deazaguanine synthase: Zmob_0053.
7) 7-Carboxy-7-carbaguanine => 7-Cyano-7-carbaguanine. 2 ATP + Ammonia + 7-Carboxy-7-carbaguanine <=> 2 AMP + 2 Diphosphate + 7-Cyano-7-carbaguanine (R09978, EC 6.3.4.20). Catalysed by 7-cyano-7-deazaguanine synthase: Zmob_0287.
8) 7-Cyano-7-carbaguanine => 7-Aminomethyl-7-carbaguanine. 7-Aminomethyl-7-carbaguanine + 2 NADP+ <=> 7-Cyano-7-carbaguanine + 2 NADPH + 2 H+ (R07605, EC 1.7.1.13). Catalysed by 7-cyano-7-deazaguanine reductase: Zmob_0874.

## Tetrahydrofolate biosynthesis, GTP => THF (module M00126, partly present)
1) GTP => Formamidopyrimidine nucleoside triphosphate. Reaction R00428 (Zmob_0106), as in step 1 of module M00988.
2) Formamidopyrimidine nucleoside triphosphate => 2,5-Diaminopyrimidine nucleoside triphosphate. Reaction R05046 (Zmob_0106), as in step 2 of module M00988.
3) 2,5-Diaminopyrimidine nucleoside triphosphate => 2,5-Diamino-6-(5'-triphosphoryl-3',4'-trihydroxy-2'-oxopentyl)-amino-4-oxopyrimidine. Reaction R05048 (Zmob_0106), as in step 3 of module M00988.
4) 2,5-Diamino-6-(5'-triphosphoryl-3',4'-trihydroxy-2'-oxopentyl)-amino-4-oxopyrimidine => 7,8-Dihydroneopterin 3'-triphosphate. Reaction R04639 (Zmob_0106), as in step 4 of module M00988.
5) 7,8-Dihydroneopterin 3'-triphosphate => Dihydroneopterin phosphate. Reaction R04638. No gene is listed for this step.
6) Dihydroneopterin phosphate => 7,8-Dihydroneopterin. Reaction R04621. No gene is listed for this step.
7) 7,8-Dihydroneopterin => 6-(Hydroxymethyl)-7,8-dihydropterin. 7,8-Dihydroneopterin <=> Glycolaldehyde + 6-(Hydroxymethyl)-7,8-dihydropterin (R03504, EC 4.1.2.25). Catalysed by 7,8-dihydroneopterin aldolase/epimerase/oxygenase: Zmob_0258.
8) 6-(Hydroxymethyl)-7,8-dihydropterin => 6-Hydroxymethyl-7,8-dihydropterin diphosphate. ATP + 6-(Hydroxymethyl)-7,8-dihydropterin <=> AMP + 6-Hydroxymethyl-7,8-dihydropterin diphosphate (R03503, EC 2.7.6.3). Catalysed by 2-amino-4-hydroxy-6-hydroxymethyldihydropteridine diphosphokinase: Zmob_1493.
9) From the product of step 7: 6-(Hydroxymethyl)-7,8-dihydropterin => Dihydropteroate. 6-(Hydroxymethyl)-7,8-dihydropterin + 4-Aminobenzoate <=> Dihydropteroate + H2O (R03066, EC 2.5.1.15). Catalysed by dihydropteroate synthase: Zmob_0304.
10) From the product of step 8: 6-Hydroxymethyl-7,8-dihydropterin diphosphate => Dihydropteroate. 6-Hydroxymethyl-7,8-dihydropterin diphosphate + 4-Aminobenzoate <=> Diphosphate + Dihydropteroate (R03067, EC 2.5.1.15). Catalysed by dihydropteroate synthase: Zmob_0304.
11) Dihydropteroate => Dihydrofolate. ATP + Dihydropteroate + L-Glutamate <=> ADP + Orthophosphate + Dihydrofolate (R02237, EC 6.3.2.12, 6.3.2.17). Catalysed by dihydrofolate synthase / folylpolyglutamate synthase: Zmob_1107.
12) Dihydrofolate <=> Tetrahydrofolate. Tetrahydrofolate + NAD+ <=> Dihydrofolate + NADH + H+ (R00936, EC 1.5.1.3). Catalysed by dihydrofolate reductase: Zmob_0869. Alternatively: Tetrahydrofolate + NADP+ <=> Dihydrofolate + NADPH + H+ (R00939, EC 1.5.1.3). Catalysed by dihydrofolate reductase: Zmob_0869.

## Further reactions
GTP => 2,5-Diamino-6-(5-phospho-D-ribosylamino)pyrimidin-4(3H)-one. GTP + 4 H2O <=> Formate + 2,5-Diamino-6-(5-phospho-D-ribosylamino)pyrimidin-4(3H)-one + 2 Orthophosphate (R00425, EC 3.5.4.25). Catalysed by GTP cyclohydrolase II: Zmob_1441; 3,4-dihydroxy 2-butanone 4-phosphate synthase / GTP cyclohydrolase II: Zmob_1001.
7,8-Dihydroneopterin 3'-triphosphate => 6-Pyruvoyltetrahydropterin. 7,8-Dihydroneopterin 3'-triphosphate <=> 6-Pyruvoyltetrahydropterin + Triphosphate (R04286, EC 4.2.3.12). Catalysed by 6-pyruvoyltetrahydropterin/6-carboxytetrahydropterin synthase: Zmob_0476.
7,8-Dihydroneopterin => 7,8-Dihydroxanthopterin. 7,8-Dihydroneopterin + Oxygen <=> 7,8-Dihydroxanthopterin + Formate + Glycolaldehyde (R11037, EC 1.13.11.81). Catalysed by 7,8-dihydroneopterin aldolase/epimerase/oxygenase: Zmob_0258.
7,8-Dihydroneopterin <=> 7,8-Dihydromonapterin (R11073, EC 5.1.99.8). Catalysed by 7,8-dihydroneopterin aldolase/epimerase/oxygenase: Zmob_0258.
Dihydrofolate <=> Folate. Dihydrofolate + NAD+ <=> Folate + NADH + H+ (R02235, EC 1.5.1.3). Catalysed by dihydrofolate reductase: Zmob_0869.
Folate => Tetrahydrofolate. Tetrahydrofolate + 2 NAD+ <=> Folate + 2 NADH + 2 H+ (R00937, EC 1.5.1.3). Catalysed by dihydrofolate reductase: Zmob_0869.
Tetrahydrofolate <=> THF-L-glutamate. ATP + Tetrahydrofolate + L-Glutamate <=> ADP + Orthophosphate + THF-L-glutamate (R00942, EC 6.3.2.17). Catalysed by dihydrofolate synthase / folylpolyglutamate synthase: Zmob_1107.
Folate => Tetrahydrofolate. Tetrahydrofolate + 2 NADP+ <=> Folate + 2 NADPH + 2 H+ (R00940, EC 1.5.1.3). Catalysed by dihydrofolate reductase: Zmob_0869.
Dihydrofolate <=> Folate. Dihydrofolate + NADP+ <=> Folate + NADPH + H+ (R02236, EC 1.5.1.3). Catalysed by dihydrofolate reductase: Zmob_0869.
7,8-Dihydrobiopterin => Tetrahydrobiopterin. Tetrahydrobiopterin + NADP+ <=> 7,8-Dihydrobiopterin + NADPH + H+ (R11765, EC 1.5.1.3). Catalysed by dihydrofolate reductase: Zmob_0869.
Chorismate => 4-Amino-4-deoxychorismate. Chorismate + L-Glutamine <=> 4-Amino-4-deoxychorismate + L-Glutamate (R01716, EC 2.6.1.85). Catalysed by para-aminobenzoate synthetase component II: Zmob_0713; para-aminobenzoate synthetase component I: Zmob_0714.
4-Amino-4-deoxychorismate => 4-Aminobenzoate. 4-Amino-4-deoxychorismate <=> 4-Aminobenzoate + Pyruvate (R05553, EC 4.1.3.38). Catalysed by 4-amino-4-deoxychorismate lyase: Zmob_0885.
THF-polyglutamate <=> THF-polyglutamate. ATP + THF-polyglutamate(n) + L-Glutamate <=> ADP + Orthophosphate + THF-polyglutamate(n+1) (R04241, EC 6.3.2.17). Catalysed by dihydrofolate synthase / folylpolyglutamate synthase: Zmob_1107.

## Modules complete in this genome
PreQ1 biosynthesis, GTP => 7-Aminomethyl-7-deazaguanine (M00988)
